Nucleotide Salvage Pathway in an organism or community that the file does not name
Subsystem of lane122s000540_bin.2.p (franciscozorrilla/soil_auxo), a genome-scale metabolic model of an organism or community that the file does not name. It holds 92 reactions and 53 genes.
The model file names no subsystems; reactions are grouped by the subsystem or pathway that their identifiers have in BiGG, VMH, KEGG or MetaCyc, so a group may be only a fragment of its pathway.

1. Adenylate kinase (ADK1), EC 2.7.4.3
   AMP + ATP <-> 2 ADP  (cytosol)
   Genes: NODE_6_length_59820_cov_83_377735_54
   Rhea 12973, 12974; KEGG R00127; MetaNetX MNXR95450

2. Adenylate cyclase (ADNCYC), EC 4.6.1.1
   ATP -> CAMP + Diphosphate  (cytosol)
   Rhea 15389, 15390; KEGG R00089; MetaNetX MNXR95444

3. 3',5'-cyclic-nucleotide phosphodiesterase (PDE1), EC 3.1.4.17, 3.1.4.53
   CAMP + H2O -> AMP + H+  (cytosol)
   Genes: NODE_2_length_1045098_cov_75_010510_410
   Rhea 25277, 25278; KEGG R00191; MetaNetX MNXR95886

4. ADPribose diphosphatase (ADPRDP), EC 3.6.1.13
   ADPribose + H2O -> AMP + 2 H+ + Alpha-D-Ribose 5-phosphate  (cytosol)
   Genes: NODE_2_length_1045098_cov_75_010510_359 or NODE_4_length_438436_cov_103_358991_143
   MetaNetX MNXR95480

5. ATP amine hydrolysis (spontaneous) (ATPHs), EC 3.5.4.17, 3.5.4.18
   ATP + H2O + H+ -> ITP + Ammonium  (cytosol)
   Genes: none (spontaneous)
   Rhea 13037, 13038; KEGG R00088; MetaNetX MNXR96130

6. Nucleoside-triphosphatase (ITP) (NTP10), EC 3.6.1.5
   H2O + ITP -> H+ + IDP + Phosphate  (cytosol)
   Genes: NODE_1_length_1058893_cov_77_315366_319
   Rhea 28330, 28331; KEGG R00719; MetaNetX MNXR100892

7. Nucleoside triphosphate pyrophosphorylase (itp) (NTPP9), EC 3.6.1.-, 3.6.1.8, 3.6.1.9
   H2O + ITP -> H+ + IMP + Diphosphate  (cytosol)
   Genes: NODE_2_length_1045098_cov_75_010510_849 or NODE_7_length_55285_cov_90_348156_35
   Rhea 29399, 29400; KEGG R00720; MetaNetX MNXR102056

8. Cytidylate kinase (CMP) (CYTK1), EC 2.7.4.14, 2.7.4.25
   ATP + CMP <-> ADP + CDP  (cytosol)
   Genes: NODE_2_length_1045098_cov_75_010510_287
   Rhea 11600, 11601; KEGG R00512; MetaNetX MNXR97047

9. Nucleoside-diphosphate kinase (ATP:CDP) (NDPK3), EC 2.7.4.6
   ATP + CDP <-> ADP + CTP  (cytosol)
   Genes: NODE_2_length_1045098_cov_75_010510_269
   Rhea 25237, 25238; KEGG R00570; MetaNetX MNXR101936

10. Nucleoside-triphosphatase (CTP) (NTP5), EC 3.6.1.15, 3.6.1.5
   CTP + H2O -> CDP + H+ + Phosphate  (cytosol)
   Genes: NODE_1_length_1058893_cov_77_315366_319
   Rhea 29387, 29388; KEGG R00569; MetaNetX MNXR102045

11. Ribonucleoside-diphosphate reductase (CDP) (RNDR3), EC 1.17.4.1
   CDP + Reduced thioredoxin -> DCDP + H2O + Oxidized thioredoxin  (cytosol)
   Genes: NODE_2_length_1045098_cov_75_010510_862 or NODE_4_length_438436_cov_103_358991_120 or (NODE_1_length_1058893_cov_77_315366_159 and NODE_1_length_1058893_cov_77_315366_160 and NODE_1_length_1058893_cov_77_315366_161)
   KEGG R02024; MetaNetX MNXR104064

12. Cytidylate kinase (dCMP) (CYTK2), EC 2.7.4.13, 2.7.4.14, 2.7.4.25
   ATP + DCMP <-> ADP + DCDP  (cytosol)
   Genes: NODE_2_length_1045098_cov_75_010510_287
   Rhea 25094, 25095; KEGG R01665; MetaNetX MNXR97053

13. Nucleoside-diphosphate kinase (ATP:dCDP) (NDPK7), EC 2.7.4.6
   ATP + DCDP <-> ADP + DCTP  (cytosol)
   Genes: NODE_2_length_1045098_cov_75_010510_269
   Rhea 27678, 27679; KEGG R02326; MetaNetX MNXR101939

14. Nucleoside triphosphate pyrophosphorylase (dctp) (NTPP3), EC 3.6.1.12, 3.6.1.65, 3.6.1.9
   DCTP + H2O -> DCMP + H+ + Diphosphate  (cytosol)
   Genes: NODE_3_length_989594_cov_103_351941_593 or NODE_7_length_55285_cov_90_348156_35
   Rhea 22636, 22637; KEGG R01668; MetaNetX MNXR97203

15. 5'-nucleotidase (dCMP) (NTD3), EC 3.1.3.5, 3.1.3.89
   DCMP + H2O -> Deoxycytidine + Phosphate  (cytosol)
   Genes: NODE_5_length_308367_cov_102_407451_197
   Rhea 29363, 29364; KEGG R01664; MetaNetX MNXR102033

16. Deoxycytidine deaminase (DCYTD), EC 3.5.4.5
   Deoxycytidine + H2O + H+ -> Deoxyuridine + Ammonium  (cytosol)
   Genes: NODE_2_length_1045098_cov_75_010510_532
   Rhea 13433, 13434; KEGG R02485; MetaNetX MNXR97207

17. Deoxyuridine kinase (ATP:Deoxyuridine) (DURIK1), EC 2.7.1.145, 2.7.1.21
   ATP + Deoxyuridine -> ADP + DUMP + H+  (cytosol)
   Genes: NODE_3_length_989594_cov_103_351941_365
   Rhea 28206, 28207; KEGG R02099; MetaNetX MNXR97817

18. 5'-nucleotidase (dUMP) (NTD1), EC 3.1.3.5, 3.1.3.89
   DUMP + H2O -> Deoxyuridine + Phosphate  (cytosol)
   Genes: NODE_2_length_1045098_cov_75_010510_907 or NODE_5_length_308367_cov_102_407451_150 or NODE_5_length_308367_cov_102_407451_197
   Rhea 29355, 29356; KEGG R02102; MetaNetX MNXR102028

19. Deoxyuridine phosphorylase (DURIPP), EC 2.4.2.1, 2.4.2.2, 2.4.2.3, 2.4.2.4
   Deoxyuridine + Phosphate <-> 2-Deoxy-D-ribose 1-phosphate + Uracil  (cytosol)
   Genes: NODE_3_length_989594_cov_103_351941_129
   Rhea 22824, 22825; KEGG R02484; MetaNetX MNXR97818

20. Purine-nucleoside phosphorylase (Deoxyadenosine) (PUNP2), EC 2.4.2.1
   Deoxyadenosine + Phosphate <-> 2-Deoxy-D-ribose 1-phosphate + Adenine  (cytosol)
   Genes: NODE_2_length_1045098_cov_75_010510_140 or NODE_2_length_1045098_cov_75_010510_346
   Rhea 27742, 27743; KEGG R02557; MetaNetX MNXR103344

21. Purine-nucleoside phosphorylase (Deoxyguanosine) (PUNP4), EC 2.4.2.1, 2.4.2.4
   Deoxyguanosine + Phosphate <-> 2-Deoxy-D-ribose 1-phosphate + Guanine  (cytosol)
   Genes: NODE_2_length_1045098_cov_75_010510_140 or NODE_2_length_1045098_cov_75_010510_346
   Rhea 27738, 27739; KEGG R01969; MetaNetX MNXR103346

22. Purine-nucleoside phosphorylase (Deoxyinosine) (PUNP6), EC 2.4.2.1, 2.4.2.4
   Deoxyinosine + Phosphate <-> 2-Deoxy-D-ribose 1-phosphate + Hypoxanthine  (cytosol)
   Genes: NODE_2_length_1045098_cov_75_010510_140 or NODE_2_length_1045098_cov_75_010510_346
   Rhea 27750, 27751; KEGG R02748; MetaNetX MNXR103348

23. Thymidine phosphorylase (TMDPP), EC 2.4.2.2, 2.4.2.4
   Phosphate + Thymidine <-> 2-Deoxy-D-ribose 1-phosphate + Thymine  (cytosol)
   Genes: NODE_3_length_989594_cov_103_351941_129
   Rhea 16037, 16038; KEGG R01570; MetaNetX MNXR104887

24. Hypoxanthine dehydrogenase (HXAND), EC 1.17.1.4
   H2O + Hypoxanthine + NAD+ -> H+ + NADH + Xanthine  (cytosol)
   Genes: NODE_3_length_989594_cov_103_351941_827 or NODE_3_length_989594_cov_103_351941_828 or NODE_3_length_989594_cov_103_351941_829 or NODE_3_length_989594_cov_103_351941_830 or NODE_3_length_989594_cov_103_351941_831
   Rhea 24670, 24671; KEGG R01768; MetaNetX MNXR100747

25. Purine-nucleoside phosphorylase (Xanthosine) (PUNP7), EC 2.4.2.-, 2.4.2.1
   Phosphate + Xanthosine <-> Alpha-D-Ribose 1-phosphate + Xanthine  (cytosol)
   Genes: NODE_2_length_1045098_cov_75_010510_140 or NODE_2_length_1045098_cov_75_010510_346
   Rhea 27638, 27639; KEGG R02297; MetaNetX MNXR103349

26. Purine-nucleoside phosphorylase (Adenosine) (PUNP1), EC 2.4.2.1
   Adenosine + Phosphate <-> Adenine + Alpha-D-Ribose 1-phosphate  (cytosol)
   Genes: NODE_2_length_1045098_cov_75_010510_140 or NODE_2_length_1045098_cov_75_010510_346
   Rhea 27642, 27643; KEGG R01561; MetaNetX MNXR103343

27. Adenine deaminase (ADD), EC 3.5.4.2
   Adenine + H2O + H+ -> Hypoxanthine + Ammonium  (cytosol)
   Genes: NODE_1_length_1058893_cov_77_315366_448 or NODE_5_length_308367_cov_102_407451_69
   Rhea 23688, 23689; KEGG R01244; MetaNetX MNXR95443

28. Hypoxanthine phosphoribosyltransferase (Hypoxanthine) (HXPRT), EC 2.4.2.8
   Hypoxanthine + 5-Phospho-alpha-D-ribose 1-diphosphate -> IMP + Diphosphate  (cytosol)
   Genes: NODE_7_length_55285_cov_90_348156_45
   Rhea 17973, 17974; KEGG R01132; MetaNetX MNXR100752

29. Purine-nucleoside phosphorylase (Inosine) (PUNP5), EC 2.4.2.1, 2.4.2.15
   Inosine + Phosphate <-> Hypoxanthine + Alpha-D-Ribose 1-phosphate  (cytosol)
   Genes: NODE_2_length_1045098_cov_75_010510_140 or NODE_2_length_1045098_cov_75_010510_346
   Rhea 27646, 27647; KEGG R01863; MetaNetX MNXR103347

30. Purine-nucleoside phosphorylase (Guanosine) (PUNP3), EC 2.4.2.1, 2.4.2.15
   Guanosine + Phosphate <-> Guanine + Alpha-D-Ribose 1-phosphate  (cytosol)
   Genes: NODE_2_length_1045098_cov_75_010510_140 or NODE_2_length_1045098_cov_75_010510_346
   Rhea 13233, 13234; KEGG R02147; MetaNetX MNXR103345

31. Guanine deaminase (GUAD), EC 3.5.4.3
   Guanine + H2O + H+ -> Ammonium + Xanthine  (cytosol)
   Genes: NODE_1_length_1058893_cov_77_315366_593
   Rhea 14665, 14666; KEGG R01676; MetaNetX MNXR100464

32. Xanthine dehydrogenase (XAND), EC 1.17.1.4
   H2O + NAD+ + Xanthine -> H+ + NADH + Urate  (cytosol)
   Genes: NODE_3_length_989594_cov_103_351941_827 or NODE_3_length_989594_cov_103_351941_828 or NODE_3_length_989594_cov_103_351941_829 or NODE_3_length_989594_cov_103_351941_830 or NODE_3_length_989594_cov_103_351941_831
   Rhea 16669, 16670; KEGG R02103; MetaNetX MNXR105225

33. Xanthine phosphoribosyltransferase (XPPT), EC 2.4.2.22, 2.4.2.8
   5-Phospho-alpha-D-ribose 1-diphosphate + Xanthine -> Diphosphate + Xanthosine 5'-phosphate  (cytosol)
   Genes: NODE_2_length_1045098_cov_75_010510_204 or NODE_7_length_55285_cov_90_348156_24
   Rhea 10800, 10801; KEGG R02142; MetaNetX MNXR105243

34. 5'-nucleotidase (XMP) (NTD10), EC 3.1.3.5
   H2O + Xanthosine 5'-phosphate -> Phosphate + Xanthosine  (cytosol)
   Genes: NODE_5_length_308367_cov_102_407451_197
   Rhea 28530, 28531; KEGG R02719; MetaNetX MNXR102029

35. Guanine phosphoribosyltransferase (GUAPRT), EC 2.4.2.22, 2.4.2.7, 2.4.2.8
   Guanine + 5-Phospho-alpha-D-ribose 1-diphosphate -> GMP + Diphosphate  (cytosol)
   Genes: NODE_7_length_55285_cov_90_348156_24 or NODE_7_length_55285_cov_90_348156_45
   Rhea 25424, 25425; KEGG R01229; MetaNetX MNXR100409

36. Guanylate kinase (GMP:ATP) (GK1), EC 2.7.4.8
   ATP + GMP <-> ADP + GDP  (cytosol)
   Genes: NODE_1_length_1058893_cov_77_315366_329
   Rhea 20780, 20781; KEGG R00332; MetaNetX MNXR100144

37. 5'-nucleotidase (GMP) (NTD9), EC 3.1.3.5
   GMP + H2O -> Guanosine + Phosphate  (cytosol)
   Genes: NODE_5_length_308367_cov_102_407451_197
   Rhea 27714, 27715; KEGG R01227; MetaNetX MNXR100381

38. Pyrimidine-nucleoside phosphorylase (uracil) (PYNP2r), EC 2.4.2.2, 2.4.2.3
   Phosphate + Uridine <-> Alpha-D-Ribose 1-phosphate + Uracil  (cytosol)
   Genes: NODE_3_length_989594_cov_103_351941_129
   Rhea 24388, 24389; KEGG R01876; MetaNetX MNXR103377

39. Uracil phosphoribosyltransferase (UPPRT), EC 2.4.2.9
   5-Phospho-alpha-D-ribose 1-diphosphate + Uracil -> Diphosphate + UMP  (cytosol)
   Genes: NODE_1_length_1058893_cov_77_315366_351 or NODE_3_length_989594_cov_103_351941_382
   Rhea 13017, 13018; KEGG R00966; MetaNetX MNXR105142

40. 5'-nucleotidase (UMP) (NTD2), EC 3.1.3.5
   H2O + UMP -> Phosphate + Uridine  (cytosol)
   Genes: NODE_2_length_1045098_cov_75_010510_907 or NODE_5_length_308367_cov_102_407451_150 or NODE_5_length_308367_cov_102_407451_197
   Rhea 29359, 29360; KEGG R00963; MetaNetX MNXR102032

41. Uridine kinase  ATPUridine (URIK1), EC 2.7.1.213, 2.7.1.48
   ATP + Uridine -> ADP + H+ + UMP  (cytosol)
   Genes: NODE_2_length_1045098_cov_75_010510_742
   Rhea 16825, 16826; KEGG R00964; MetaNetX MNXR105162

42. UMP kinase (UMPK), EC 2.7.4.14, 2.7.4.22, 2.7.4.4
   ATP + UMP <-> ADP + UDP  (cytosol)
   Genes: NODE_1_length_1058893_cov_77_315366_247 or NODE_2_length_1045098_cov_75_010510_287
   Rhea 24400, 24401; KEGG R00158; MetaNetX MNXR105118

43. Uridine kinase (GTP:Uridine) (URIK2), EC 2.7.1.48
   GTP + Uridine -> GDP + H+ + UMP  (cytosol)
   Genes: NODE_2_length_1045098_cov_75_010510_742
   Rhea 27650, 27651; KEGG R00968; MetaNetX MNXR105163

44. Adenine phosphoribosyltransferase (ADPT), EC 2.4.2.7, 2.4.2.8
   Adenine + 5-Phospho-alpha-D-ribose 1-diphosphate -> AMP + Diphosphate  (cytosol)
   Genes: NODE_2_length_1045098_cov_75_010510_772 or NODE_7_length_55285_cov_90_348156_24
   Rhea 16609, 16610; KEGG R00190; MetaNetX MNXR95482

45. Thymidylate synthase (TMDS), EC 2.1.1.45
   DUMP + 5,10-Methylenetetrahydrofolate -> 7,8-Dihydrofolate + DTMP  (cytosol)
   Genes: NODE_1_length_1058893_cov_77_315366_71 or NODE_2_length_1045098_cov_75_010510_178
   Rhea 12104, 12105; KEGG R02101; MetaNetX MNXR104889

46. DTMP kinase (DTMPK), EC 2.7.4.12, 2.7.4.13, 2.7.4.9
   ATP + DTMP <-> ADP + DTDP  (cytosol)
   Genes: NODE_7_length_55285_cov_90_348156_5
   Rhea 13517, 13518; KEGG R02094; MetaNetX MNXR97804

47. Nucleoside-diphosphate kinase (ATP:dTDP) (NDPK4), EC 2.7.4.6
   ATP + DTDP <-> ADP + DTTP  (cytosol)
   Genes: NODE_2_length_1045098_cov_75_010510_269
   Rhea 27682, 27683; KEGG R02093; MetaNetX MNXR101937

48. Nucleoside triphosphate pyrophosphorylase (dttp) (NTPP7), EC 3.6.1.19, 3.6.1.9
   DTTP + H2O -> DTMP + H+ + Diphosphate  (cytosol)
   Genes: NODE_7_length_55285_cov_90_348156_35
   Rhea 28534, 28535; KEGG R11323; MetaNetX MNXR97809

49. 5'-nucleotidase (dTMP) (NTD5), EC 3.1.3.35, 3.1.3.5, 3.1.3.89
   DTMP + H2O -> Phosphate + Thymidine  (cytosol)
   Genes: NODE_2_length_1045098_cov_75_010510_907 or NODE_5_length_308367_cov_102_407451_150 or NODE_5_length_308367_cov_102_407451_197
   Rhea 11080, 11081; KEGG R01569; MetaNetX MNXR102035

50. Thymidine kinase (ATP:thymidine) (TMDK1), EC 2.7.1.145, 2.7.1.21
   ATP + Thymidine -> ADP + DTMP + H+  (cytosol)
   Genes: NODE_3_length_989594_cov_103_351941_365
   Rhea 19129, 19130; KEGG R01567; MetaNetX MNXR104885

51. Nucleoside triphosphate pyrophosphorylase (ctp) (NTPP4), EC 3.6.1.65, 3.6.1.8, 3.6.1.9
   CTP + H2O -> CMP + H+ + Diphosphate  (cytosol)
   Genes: NODE_3_length_989594_cov_103_351941_593 or NODE_7_length_55285_cov_90_348156_35
   Rhea 27762, 27763; KEGG R00515; MetaNetX MNXR102053

52. Ribonucleoside triphosphate reductase  CTP (RNTR3), EC 1.17.4.2
   CTP + Reduced thioredoxin -> DCTP + H2O + Oxidized thioredoxin  (cytosol)
   Genes: NODE_4_length_438436_cov_103_358991_120
   KEGG R02022; MetaNetX MNXR104076

53. Ribonucleoside-triphosphate reductase (CTP) (flavodoxin) (RNTR3c)
   CTP + Flavodoxin (reduced) - obsolete -> DCTP + Flavodoxin (oxidized) - obsolete + H2O  (cytosol)
   Genes: NODE_1_length_1058893_cov_77_315366_483
   MetaNetX MNXR104077

54. Diguanylate cyclase (DGUNC)
   2 GTP -> Cyclic diguanosine monophosphate + 2 Diphosphate  (cytosol)
   Genes: NODE_1_length_1058893_cov_77_315366_1009 or NODE_1_length_1058893_cov_77_315366_451 or NODE_1_length_1058893_cov_77_315366_567 or NODE_2_length_1045098_cov_75_010510_980 or NODE_3_length_989594_cov_103_351941_923 or NODE_4_length_438436_cov_103_358991_205
   MetaNetX MNXR97353

55. GTP amine hydrolysis (spontaneous) (GTPHs)
   GTP + H2O + H+ -> Ammonium + XTP  (cytosol)
   Genes: none (spontaneous)
   MetaNetX MNXR100459

56. Nucleoside triphosphate pyrophosphorylase (xtp) (NTPP11), EC 3.6.1.-, 3.6.1.66
   H2O + XTP -> H+ + Diphosphate + Xanthosine 5'-phosphate  (cytosol)
   Genes: NODE_2_length_1045098_cov_75_010510_849
   Rhea 28610, 28611; KEGG R02720; MetaNetX MNXR102051

57. Linear diguanylate phosphodiesterase (LDGUNPD)
   5-Phosphoguanylyl(3->5)guanosine + H2O -> 2 GMP + H+  (cytosol)
   MetaNetX MNXR101036

58. Nucleoside-diphosphate kinase (ATP:GDP) (NDPK1), EC 2.7.4.6
   ATP + GDP <-> ADP + GTP  (cytosol)
   Genes: NODE_2_length_1045098_cov_75_010510_269
   Rhea 27686, 27687; KEGG R00330; MetaNetX MNXR96119

59. Nucleoside-diphosphate kinase (ATP:UDP) (NDPK2), EC 2.7.4.6
   ATP + UDP <-> ADP + UTP  (cytosol)
   Genes: NODE_2_length_1045098_cov_75_010510_269
   Rhea 25098, 25099; KEGG R00156; MetaNetX MNXR101935

60. Nucleoside triphosphate pyrophosphorylase (utp) (NTPP8), EC 3.6.1.8, 3.6.1.9
   H2O + UTP -> H+ + Diphosphate + UMP  (cytosol)
   Genes: NODE_7_length_55285_cov_90_348156_35
   Rhea 29395, 29396; KEGG R00662; MetaNetX MNXR102055

61. Ribonucleoside triphosphate reductase  UTP (RNTR4), EC 1.17.4.2
   Reduced thioredoxin + UTP -> DUTP + H2O + Oxidized thioredoxin  (cytosol)
   Genes: NODE_4_length_438436_cov_103_358991_120
   KEGG R02023; MetaNetX MNXR104079

62. DUTP diphosphatase (DUTPDP), EC 3.6.1.-, 3.6.1.23, 3.6.1.9
   DUTP + H2O -> DUMP + H+ + Diphosphate  (cytosol)
   Genes: NODE_1_length_1058893_cov_77_315366_75
   Rhea 10248, 10249; KEGG R02100; MetaNetX MNXR97822

63. Nucleoside-diphosphate kinase (ATP:dUDP) (NDPK6), EC 2.7.4.6
   ATP + DUDP <-> ADP + DUTP  (cytosol)
   Genes: NODE_2_length_1045098_cov_75_010510_269
   Rhea 28582, 28583; KEGG R02331; MetaNetX MNXR101938

64. Ribonucleoside-triphosphate reductase (UTP) (flavodoxin) (RNTR4c)
   Flavodoxin (reduced) - obsolete + UTP -> DUTP + Flavodoxin (oxidized) - obsolete + H2O  (cytosol)
   Genes: NODE_1_length_1058893_cov_77_315366_483
   MetaNetX MNXR104080

65. Nicotinate-nucleotide adenylyltransferase (NNATr), EC 2.7.7.1, 2.7.7.18
   ATP + H+ + Nicotinate D-ribonucleotide <-> Deamino-NAD+ + Diphosphate  (cytosol)
   Genes: NODE_2_length_1045098_cov_75_010510_568
   Rhea 22860, 22861; KEGG R03005; MetaNetX MNXR101978

66. 5'-nucleotidase (CMP) (NTD4), EC 3.1.3.5, 3.1.3.91
   CMP + H2O -> Cytidine + Phosphate  (cytosol)
   Genes: NODE_5_length_308367_cov_102_407451_197
   Rhea 29367, 29368; KEGG R00511; MetaNetX MNXR102034

67. Cytidine deaminase (CYTD), EC 3.5.4.5
   Cytidine + H2O + H+ -> Ammonium + Uridine  (cytosol)
   Genes: NODE_2_length_1045098_cov_75_010510_532
   Rhea 16069, 16070; KEGG R01878; MetaNetX MNXR97039

68. ATP:cytidine 5'-phosphotransferase (CYTDK1), EC 2.7.1.213, 2.7.1.48
   ATP + Cytidine -> ADP + CMP + H+  (cytosol)
   Genes: NODE_2_length_1045098_cov_75_010510_742
   Rhea 24674, 24675; KEGG R00513; MetaNetX MNXR97041

69. Cytidine kinase (GTP) (CYTDK2), EC 2.7.1.213, 2.7.1.48
   Cytidine + GTP -> CMP + GDP + H+  (cytosol)
   Genes: NODE_2_length_1045098_cov_75_010510_742
   Rhea 28162, 28163; KEGG R00517; MetaNetX MNXR97042

70. 5'-nucleotidase (AMP) (NTD7), EC 3.1.3.5
   AMP + H2O -> Adenosine + Phosphate  (cytosol)
   Genes: NODE_5_length_308367_cov_102_407451_197
   Rhea 29375, 29376; KEGG R00183; MetaNetX MNXR102037

71. Adenosine kinase (ADNK1), EC 2.7.1.20, 2.7.1.74
   Adenosine + ATP -> ADP + AMP + H+  (cytosol)
   Genes: NODE_8_length_15566_cov_86_557815_10
   Rhea 20824, 20825; KEGG R00185; MetaNetX MNXR95456

72. Nucleoside-triphosphatase (GTP) (NTP3), EC 3.6.1.15, 3.6.1.5, 3.6.5.1, 3.6.5.2, 3.6.5.3, 3.6.5.4, 3.6.5.5, 3.6.5.6
   GTP + H2O -> GDP + H+ + Phosphate  (cytosol)
   Genes: NODE_1_length_1058893_cov_77_315366_319
   Rhea 19669, 19670; KEGG R00335; MetaNetX MNXR102043

73. Nucleoside triphosphate pyrophosphorylase (gtp) (NTPP2), EC 3.6.1.-, 3.6.1.8, 3.6.1.9
   GTP + H2O -> GMP + H+ + Diphosphate  (cytosol)
   Genes: NODE_7_length_55285_cov_90_348156_35
   Rhea 29391, 29392; KEGG R00426; MetaNetX MNXR102052

74. Nucleoside triphosphate pyrophosphorylase (atp) (NTPP6), EC 3.6.1.8, 3.6.1.9
   ATP + H2O -> AMP + H+ + Diphosphate  (cytosol)
   Genes: NODE_7_length_55285_cov_90_348156_35
   Rhea 14245, 14246; KEGG R00087; MetaNetX MNXR102054

75. Ribonucleoside-diphosphate reductase (ADP) (RNDR1), EC 1.17.4.1
   ADP + Reduced thioredoxin -> DADP + H2O + Oxidized thioredoxin  (cytosol)
   Genes: NODE_2_length_1045098_cov_75_010510_862 or NODE_4_length_438436_cov_103_358991_120 or (NODE_1_length_1058893_cov_77_315366_159 and NODE_1_length_1058893_cov_77_315366_160 and NODE_1_length_1058893_cov_77_315366_161)
   KEGG R02017; MetaNetX MNXR104060

76. Deoxyadenylate kinase (DADK), EC 2.7.4.11, 2.7.4.13, 2.7.4.3
   ATP + DAMP <-> ADP + DADP  (cytosol)
   Genes: NODE_6_length_59820_cov_83_377735_54
   Rhea 23100, 23101; KEGG R01547; MetaNetX MNXR96117

77. Nucleoside-diphosphate kinase (ATP:dADP) (NDPK8), EC 2.7.4.6
   ATP + DADP <-> ADP + DATP  (cytosol)
   Genes: NODE_2_length_1045098_cov_75_010510_269
   Rhea 27674, 27675; KEGG R01137; MetaNetX MNXR101940

78. DATP amine hydrolysis (spontaneous) (DATPHs)
   DATP + H2O + H+ -> DITP(4-) + Ammonium  (cytosol)
   Genes: none (spontaneous)
   MetaNetX MNXR97174

79. Nucleoside triphosphate pyrophosphorylase (ditp) (NTPP10), EC 3.6.1.-, 3.6.1.66
   DITP(4-) + H2O -> DIMP C10H12N4O7P + H+ + Diphosphate  (cytosol)
   Genes: NODE_2_length_1045098_cov_75_010510_849 or NODE_7_length_55285_cov_90_348156_35
   Rhea 28342, 28343; KEGG R03531; MetaNetX MNXR102050

80. 5'-nucleotidase (dIMP) (NTD12)
   DIMP C10H12N4O7P + H2O -> Deoxyinosine + Phosphate  (cytosol)
   Rhea 29383, 29384; MetaNetX MNXR102031

81. Nucleoside triphosphate pyrophosphorylase (datp) (NTPP5), EC 3.6.1.19, 3.6.1.9
   DATP + H2O -> DAMP + H+ + Diphosphate  (cytosol)
   Genes: NODE_7_length_55285_cov_90_348156_35
   Rhea 28334, 28335; MetaNetX MNXR97173

82. 5'-nucleotidase (dAMP) (NTD6), EC 3.1.3.5, 3.1.3.89
   DAMP + H2O -> Deoxyadenosine + Phosphate  (cytosol)
   Genes: NODE_5_length_308367_cov_102_407451_197
   Rhea 29371, 29372; KEGG R02088; MetaNetX MNXR102036

83. Ribonucleoside-diphosphate reductase (GDP) (RNDR2), EC 1.17.4.1
   GDP + Reduced thioredoxin -> DGDP + H2O + Oxidized thioredoxin  (cytosol)
   Genes: NODE_2_length_1045098_cov_75_010510_862 or NODE_4_length_438436_cov_103_358991_120 or (NODE_1_length_1058893_cov_77_315366_159 and NODE_1_length_1058893_cov_77_315366_160 and NODE_1_length_1058893_cov_77_315366_161)
   KEGG R02019; MetaNetX MNXR104062

84. Deoxyguanylate kinase (dGMP:ATP) (DGK1), EC 2.7.4.12, 2.7.4.13, 2.7.4.8
   ATP + DGMP <-> ADP + DGDP  (cytosol)
   Genes: NODE_1_length_1058893_cov_77_315366_329
   Rhea 12697, 12698; KEGG R02090; MetaNetX MNXR97320

85. Nucleoside-diphosphate kinase (ATP:dGDP) (NDPK5), EC 2.7.4.6
   ATP + DGDP <-> ADP + DGTP  (cytosol)
   Genes: NODE_2_length_1045098_cov_75_010510_269
   Rhea 27690, 27691; KEGG R01857; MetaNetX MNXR96118

86. Nucleoside triphosphate pyrophosphorylase (dgtp) (NTPP1), EC 3.6.1.-, 3.6.1.19, 3.6.1.9
   DGTP + H2O -> DGMP + H+ + Diphosphate  (cytosol)
   Genes: NODE_7_length_55285_cov_90_348156_35
   Rhea 28362, 28363; KEGG R01855; MetaNetX MNXR102049

87. 5'-nucleotidase (dGMP) (NTD8), EC 3.1.3.5, 3.1.3.89
   DGMP + H2O -> Deoxyguanosine + Phosphate  (cytosol)
   Genes: NODE_5_length_308367_cov_102_407451_197
   Rhea 29379, 29380; KEGG R01968; MetaNetX MNXR102038

88. Ribonucleoside-diphosphate reductase (UDP) (RNDR4), EC 1.17.4.1
   Reduced thioredoxin + UDP -> DUDP + H2O + Oxidized thioredoxin  (cytosol)
   Genes: NODE_2_length_1045098_cov_75_010510_862 or NODE_4_length_438436_cov_103_358991_120 or (NODE_1_length_1058893_cov_77_315366_159 and NODE_1_length_1058893_cov_77_315366_160 and NODE_1_length_1058893_cov_77_315366_161)
   KEGG R02018; MetaNetX MNXR104066

89. Ribonucleoside triphosphate reductase  ATP (RNTR1), EC 1.17.4.2
   ATP + Reduced thioredoxin -> DATP + H2O + Oxidized thioredoxin  (cytosol)
   Genes: NODE_4_length_438436_cov_103_358991_120
   KEGG R02014; MetaNetX MNXR104070

90. Ribonucleoside-triphosphate reductase (ATP) (flavodoxin) (RNTR1c)
   ATP + Flavodoxin (reduced) - obsolete -> DATP + Flavodoxin (oxidized) - obsolete + H2O  (cytosol)
   Genes: NODE_1_length_1058893_cov_77_315366_483
   MetaNetX MNXR104071

91. Ribonucleoside triphosphate reductase  GTP (RNTR2), EC 1.17.4.2
   GTP + Reduced thioredoxin -> DGTP + H2O + Oxidized thioredoxin  (cytosol)
   Genes: NODE_4_length_438436_cov_103_358991_120
   KEGG R02020; MetaNetX MNXR104073

92. Ribonucleoside-triphosphate reductase (GTP) (flavodoxin) (RNTR2c)
   Flavodoxin (reduced) - obsolete + GTP -> DGTP + Flavodoxin (oxidized) - obsolete + H2O  (cytosol)
   Genes: NODE_1_length_1058893_cov_77_315366_483
   MetaNetX MNXR104074